Organism: Saccharomyces cerevisiae S288C
Source: YMDB

Reactions of these enzymes among the pathway's metabolites
1. PA(10:0/14:1(9Z)) + Hydrogen Ion + Cytidine triphosphate => Pyrophosphate + CDP-DG(10:0/14:1(9Z)); enzyme: Phosphatidate cytidylyltransferase (CDS1), Phosphatidate cytidylyltransferase, mitochondrial (TAM41)
2. CDP-DG(10:0/14:1(9Z)) + Glycerol 3-phosphate => PGP(16:0/16:0) + Hydrogen Ion + Cytidine monophosphate; enzyme: CDP-diacylglycerol--glycerol-3-phosphate 3-phosphatidyltransferase (PGS1)
3. PGP(16:0/16:0) + water => phosphate + PG(16:0/16:0); enzyme: Phosphatidylglycerophosphatase GEP4, mitochondrial (GEP4)
4. PG(16:0/16:0) + CDP-DG(15:1(9Z)/27:0) => Cytidine monophosphate + Hydrogen Ion + CL(10:0/14:1(9Z)/15:1(9Z)/27:0); enzyme: Cardiolipin synthase (CRD1)
5. CL(10:0/14:1(9Z)/15:1(9Z)/27:0) => 1-MLCL(0:0/16:0/16:0/16:0); enzyme: Cld1p (N1P9W4)
6. 2-MLCL(16:0/16:0/16:0/0:0) => CL(10:0/14:1(9Z)/15:1(9Z)/27:0); enzyme: Taz1p (N1NWI7)

Proteins
Probable 1-acyl-sn-glycerol-3-phosphate acyltransferase (SLC1, YDL052C, P33333); Glycerol-3-phosphate O-acyltransferase 1 (GPT1, YBL011W, P32784); Glycerol-3-phosphate O-acyltransferase 2 (GPT2, YKR067W, P36148); Lysophospholipid acyltransferase (ALE1, YOR175C, Q08548); CDP-diacylglycerol--glycerol-3-phosphate 3-phosphatidyltransferase (PGS1, YCL004W, P25578); Phosphatidate cytidylyltransferase (CDS1, YBR029C, P38221); Cardiolipin synthase (CRD1, YDL142C, Q07560); Lipase 5 (TGL5, YOR081C, Q12043); Lipase 4 (TGL4, YKR089C, P36165); Phosphatidylglycerophosphatase GEP4, mitochondrial (GEP4, YHR100C, P38812); Taz1p (N1NWI7); Cld1p (N1P9W4); Mitochondrial distribution and morphology protein 35 (MDM35, YKL053C-A, O60200); Mitochondrial distribution and morphology protein 10 (MDM10, YAL010C, P18409); Maintenance of mitochondrial morphology protein 1 (MMM1, YLL006W, P41800); Mitochondrial distribution and morphology protein 34 (MDM34, YGL219C, P53083); Phosphatidate cytidylyltransferase, mitochondrial (TAM41, YGR046W, P53230); Protein UPS1, mitochondrial (UPS1, YLR193C, Q05776); Lysophosphatidic acid:oleoyl-CoA acyltransferase 1 (LOA1, YPR139C, Q06508); Mitochondrial distribution and morphology protein 12 (MDM12, YOL009C, Q92328)

Metabolites
Coenzyme A; Glycerol 3-phosphate; Pyrophosphate; LPA(16:0/0:0); Cytidine triphosphate; Palmityl-CoA; Dihydroxyacetone phosphate; Cytidine monophosphate; NADPH; NADP; hexadec-2-enoyl-CoA; palmitoyl-CoA; hydron; water; phosphate; PA(16:0/16:1(9Z)); CL(10:0/14:1(9Z)/15:1(9Z)/27:0); 1-MLCL(0:0/16:0/16:0/16:0); 2-MLCL(16:0/16:0/16:0/0:0); CDP-DG(10:0/14:1(9Z)); CDP-DG(15:1(9Z)/27:0); PA(10:0/14:1(9Z)); PGP(16:0/16:0); PG(16:0/16:0); Glycerone phosphate

Pathway: Cardiolipin Biosynthesis CL(10:0/14:1(9Z)/15:1(9Z)/27:0) (PW004561)